Cardiolipin Biosynthesis CL(12:0/i-14:0/i-17:0/22:0) (SMP0268196)

Organism: Mus musculus
Category: Metabolite Pathway / Metabolic

Summary:
Cardiolipin (CL) is an important component of the inner mitochondrial membrane where it constitutes about 20% of the total lipid composition. It is essential for the optimal function of numerous enzymes that are involved in mitochondrial energy metabolism (Wikipedia). Cardiolipin biosynthesis occurs mainly in the mitochondria, but there also exists an alternative synthesis route for CDP-diacylglycerol that takes place in the endoplasmic reticulum. This second route may supplement this pathway. All membrane-localized enzymes are coloured dark green in the image. First, dihydroxyacetone phosphate (or glycerone phosphate) from glycolysis is used by the cytosolic enzyme glycerol-3-phosphate dehydrogenase [NAD(+)] to synthesize sn-glycerol 3-phosphate. Second, the mitochondrial outer membrane enzyme glycerol-3-phosphate acyltransferase esterifies an acyl-group to the sn-1 position of sn-glycerol 3-phosphate to form 1-acyl-sn-glycerol 3-phosphate (lysophosphatidic acid or LPA). Third, the enzyme 1-acyl-sn-glycerol-3-phosphate acyltransferase converts LPA into phosphatidic acid (PA or 1,2-diacyl-sn-glycerol 3-phosphate) by esterifying an acyl-group to the sn-2 position of the glycerol backbone. PA is then transferred to the inner mitochondrial membrane to continue cardiolipin synthesis. Fourth, magnesium-dependent phosphatidate cytidylyltransferase catalyzes the conversion of PA into CDP-diacylglycerol. Fifth, CDP-diacylglycerol--glycerol-3-phosphate 3-phosphatidyltransferase synthesizes phosphatidylglycerophosphate (PGP). Sixth, phosphatidylglycerophosphatase and protein-tyrosine phosphatase dephosphorylates PGP to form phosphatidylglycerol (PG). Last, cardiolipin synthase catalyzes the synthesis of cardiolipin by transferring a phosphatidyl group from a second CDP-diacylglycerol to PG. It requires a divalent metal cation cofactor.

References:
PMID 3027100, PMID 3755721, PMID 3015943, PMID 1721057, PMID 16682971, PMID 16141072